1-Acyl-sn-glycero-3-phosphoethanolamine (N-C16:0) metabolism (SMP0701385)

Organism: Dialister succinatiphilus YIT 11850
Category: Metabolite Pathway / Metabolic
Propagated by homology from SMP0653487

Description:
The metabolism of 1-Acyl-sn-glycero-3-phosphoethanolamine compounds represents a tightly coordinated sequence of biosynthetic and degradative processes that connect lipid metabolism with central carbon pathways such as glycolysis. The pathway typically begins with the formation of glycerol 3-phosphate, generated through the NADPH-dependent reduction of dihydroxyacetone phosphate (DHAP) by glycerol-3-phosphate dehydrogenase, linking the lipid pathway to glycolytic intermediates. This glycerol 3-phosphate then serves as a foundational scaffold for phospholipid biosynthesis. In the first acylation step, glycerol-3-phosphate acyltransferase transfers an acyl group from a corresponding acyl-CoA (such as lauroyl-, myristoyl-, or palmitoyl-CoA) to the sn-1 position, producing a lysophosphatidic acid (LysoPA) species. A second acyl chain, typically unsaturated, is added at the sn-2 position by 1-acylglycerol-3-phosphate O-acyltransferase, forming a fully acylated phosphatidic acid (PA). This PA is then activated by CDP-diglyceride synthetase using cytidine triphosphate (CTP) to yield CDP-diacylglycerol (CDP-DG), a key intermediate in the biosynthesis of phospholipids. Through the action of phosphatidylserine synthase, L-serine is incorporated to form phosphatidylserine (PS), which is subsequently decarboxylated by phosphatidylserine decarboxylase to produce phosphatidylethanolamine (PE). This PE can then undergo N-acylation of its ethanolamine headgroup, catalyzed by phospholipase A1, which transfers an additional acyl group (often saturated) from an acyl-CoA to form 1-Acyl-sn-glycero-3-phosphoethanolamine (N-acyl-PE). At this point, the N-acyl-PE molecule may function as a membrane-associated signaling or structural lipid. However, it can also be routed back into central metabolism. Glycerophosphoryl diester phosphodiesterase hydrolyzes the compound to yield 1-acyl-sn-glycerol 3-phosphate, ethanolamine, and a proton. The liberated ethanolamine is further catabolized by ethanolamine ammonia-lyase, which converts it into acetaldehyde and ammonia. Acetaldehyde is then oxidized by acetaldehyde dehydrogenase in the presence of NAD⁺ and Coenzyme A to form acetyl-CoA, a core metabolic intermediate that feeds directly into the TCA cycle or glycolysis via the acetyl-CoA.